MegaModel for ASV00081 from 2 GCFs (ModelSEED/ProjectNotebooks): TETRAHYDROBIOPTERIN METABOLISM
Organism: an organism or community that the file does not name
3 reactions and 1 gene.
The model file names no subsystems; reactions are grouped by the subsystem or pathway that their identifiers have in BiGG, VMH, KEGG or MetaCyc, so a group may be only a fragment of its pathway.

1. GTP 7, 8-8, 9-Dihydrolase, EC 3.5.4.16
   GTP + Water => Formamidopyrimidine nucleoside triphosphate  (cytosol)
   Genes: g.29550.CDS.2688
   MetaNetX MNXR2834

2. 2-Amino-4-Hydroxy-6- (Erythro-1, 2, 3-Trihydroxypropyl) Dihydropteridine Triphosphate 7, 8-8, 9-Dihydrolase, EC 3.5.4.16
   7,8-dihydroneopterin 3-triphosphate(4-) + Water => 2,5-Diamino-6-(5-triphosphoryl-3,4-trihydroxy-2-oxopentyl)- amino-4-oxopyrimidine  (cytosol)
   Genes: g.29550.CDS.2688
   MetaNetX MNXR74304

3. GTP 7, 8-8, 9-Dihydrolase, EC 3.5.4.16
   2,5-Diaminopyrimidine nucleoside triphosphate => 2,5-Diamino-6-(5-triphosphoryl-3,4-trihydroxy-2-oxopentyl)- amino-4-oxopyrimidine  (cytosol)
   Genes: g.29550.CDS.2688
   MetaNetX MNXR74388